Galactose metabolism in Streptococcus pneumoniae GA19101
Subsystem of AGORA2 Streptococcus pneumoniae GA19101, a genome-scale metabolic model of Streptococcus pneumoniae GA19101, version 2.01. It holds 10 reactions and 16 genes.

1. 6-phospho-beta-galactosidase, EC 3.2.1.85
   H2O + Lactose 6-phosphate ⇌ 6-Phospho-D-galactose + D-glucose  (cytosol)

2. 6-phospho-beta-galactosidase, EC 3.2.1.85
   H2O + Lactose 6-phosphate ⇌ 6-Phospho-D-galactose + beta D-glucose  (cytosol)
   Genes: CN56_RS08800 or CN56_RS05325 or CN56_RS15345 or CN56_RS08010

3. galactose-6-phosphate isomerase, EC 5.3.1.26
   6-Phospho-D-galactose ⇌ D-Tagatose 6-phosphate  (cytosol)
   Genes: CN56_RS08835 or CN56_RS08830

4. b-galactosidase, EC 3.2.1.23
   H2O + Lactose → D-Galactose + D-glucose  (cytosol)
   Genes: CN56_RS03600 or CN56_RS06050

5. Galactokinase, EC 2.7.1.6
   ATP + D-Galactose → ADP + D-galactopyranose 1-phosphate + H+  (cytosol)
   Genes: CN56_RS11645

6. Galactose-1-Phosphate Uridylyltransferase, EC 2.7.7.10, 2.7.7.64
   D-galactopyranose 1-phosphate + H+ + UTP ⇌ Diphosphate + UDP-D-galactose(2-)  (cytosol)
   Genes: CN56_RS11640

7. UDPglucose 4-Epimerase, EC 5.1.3.2
   UDPglucose ⇌ UDP-D-galactose(2-)  (cytosol)
   Genes: CN56_RS10610 or CN56_RS14935 or CN56_RS11710

8. UDPglucose-Hexose-1-Phosphate Uridylyltransferase, EC 2.7.7.12
   D-galactopyranose 1-phosphate + UDPglucose ⇌ D-Glucose 1-phosphate + UDP-D-galactose(2-)  (cytosol)

9. UTP-Glucose-1-Phosphate Uridylyltransferase, EC 2.7.7.9
   D-Glucose 1-phosphate + H+ + UTP ⇌ Diphosphate + UDPglucose  (cytosol)
   Genes: CN56_RS04870 or CN56_RS13025

10. Tagatose-bisphosphate aldolase, EC 4.1.2.40
   D-Tagatose 1,6-biphosphate ⇌ Dihydroxyacetone phosphate + Glyceraldehyde 3-phosphate  (cytosol)
   Genes: CN56_RS08820

Genes: CN56_RS08800, CN56_RS05325, CN56_RS15345, CN56_RS08010, CN56_RS08835, CN56_RS08830, CN56_RS11645, CN56_RS11640, CN56_RS04870, CN56_RS13025, CN56_RS03600, CN56_RS06050, CN56_RS08820, CN56_RS10610, CN56_RS14935, CN56_RS11710